# Cardiolipin Biosynthesis CL(a-13:0/i-12:0/a-21:0/i-24:0) (SMP0045345, PW046251)

Organism: Homo sapiens
Category: Disease

## Steps
1. NADH + Dihydroxyacetone phosphate + Hydrogen Ion => NAD + Glycerol 3-phosphate; catalyst: Glycerol-3-phosphate dehydrogenase [NAD(+)], cytoplasmic (GPD1)
2. Anteisotridecanoyl-CoA + Glycerol 3-phosphate => Coenzyme A + LPA(a-13:0/0:0); catalyst: Glycerol-3-phosphate acyltransferase 1, mitochondrial (GPAM)
3. Isododecanoyl-CoA + LPA(a-13:0/0:0) => Coenzyme A + PA(a-13:0/i-12:0); catalyst: 1-acyl-sn-glycerol-3-phosphate acyltransferase epsilon (AGPAT5)
4. PA(a-13:0/i-12:0) + Cytidine triphosphate => CDP-DG(a-13:0/i-12:0) + Pyrophosphate; catalyst: Phosphatidate cytidylyltransferase 2 (CDS2); EC 2.7.7.41
5. CDP-DG(a-13:0/i-12:0) + Glycerol 3-phosphate => Cytidine monophosphate + PGP(a-13:0/i-12:0); catalyst: CDP-diacylglycerol--glycerol-3-phosphate 3-phosphatidyltransferase, mitochondrial (PGS1); EC 2.7.8.5
6. Water + PGP(a-13:0/i-12:0) => PG(a-13:0/i-12:0) + Phosphate; catalyst: Phosphatidylglycerophosphatase and protein-tyrosine phosphatase 1 (PTPMT1)
7. CDP-DG(a-21:0/i-24:0) + PG(a-13:0/i-12:0) => Cytidine monophosphate + CL(a-13:0/i-12:0/a-21:0/i-24:0); catalyst: Cardiolipin synthase (CRLS1)

## Linked pathways
Glycolysis via Dihydroxyacetone phosphate

## Proteins
Phosphatidate cytidylyltransferase 2 (CDS2, O95674); Cardiolipin synthase (CRLS1, Q9UJA2); CDP-diacylglycerol--glycerol-3-phosphate 3-phosphatidyltransferase, mitochondrial (PGS1, Q32NB8); Glycerol-3-phosphate acyltransferase 1, mitochondrial (GPAM, Q9HCL2); Glycerol-3-phosphate dehydrogenase [NAD(+)], cytoplasmic (GPD1, P21695); Phosphatidylglycerophosphatase and protein-tyrosine phosphatase 1 (PTPMT1, Q8WUK0); 1-acyl-sn-glycerol-3-phosphate acyltransferase epsilon (AGPAT5, Q9NUQ2)

## Metabolites
Anteisotridecanoyl-CoA; CDP-DG(a-13:0/i-12:0); CDP-DG(a-21:0/i-24:0); CL(a-13:0/i-12:0/a-21:0/i-24:0); Coenzyme A; Cytidine monophosphate; Cytidine triphosphate; Dihydroxyacetone phosphate; Glycerol 3-phosphate; Hydrogen Ion; Isododecanoyl-CoA; LPA(a-13:0/0:0); NAD; NADH; PA(a-13:0/i-12:0); PG(a-13:0/i-12:0); PGP(a-13:0/i-12:0); Phosphate; Pyrophosphate; Water

## Summary
Cardiolipin (CL) is an important component of the inner mitochondrial membrane where it constitutes about 20% of the total lipid composition. It is essential for the optimal function of numerous enzymes that are involved in mitochondrial energy metabolism. (Wikipedia) Cardiolipin biosynthesis occurs mainly in the mitochondria, but there also exists an alternative synthesis route for CDP-diacylglycerol that takes place in the endoplasmic reticulum. This second route may supplement this pathway. All membrane-localized enzymes are coloured dark green in the image. First, dihydroxyacetone phosphate (or glycerone phosphate) from glycolysis is used by the cytosolic enzyme glycerol-3-phosphate dehydrogenase [NAD(+)] to synthesize sn-glycerol 3-phosphate. Second, the mitochondrial outer membrane enzyme glycerol-3-phosphate acyltransferase esterifies an acyl-group to the sn-1 position of sn-glycerol 3-phosphate to form 1-acyl-sn-glycerol 3-phosphate (lysophosphatidic acid or LPA). Third, the enzyme 1-acyl-sn-glycerol-3-phosphate acyltransferase converts LPA into phosphatidic acid (PA or 1,2-diacyl-sn-glycerol 3-phosphate) by esterifying an acyl-group to the sn-2 position of the glycerol backbone. PA is then transferred to the inner mitochondrial membrane to continue cardiolipin synthesis. Fourth, magnesium-dependent phosphatidate cytidylyltransferase catalyzes the conversion of PA into CDP-diacylglycerol. Fifth, CDP-diacylglycerol--glycerol-3-phosphate 3-phosphatidyltransferase synthesizes phosphatidylglycerophosphate (PGP). Sixth, phosphatidylglycerophosphatase and protein-tyrosine phosphatase dephosphorylates PGP to form phosphatidylglycerol (PG). Last, cardiolipin synthase catalyzes the synthesis of cardiolipin by transferring a phosphatidyl group from a second CDP-diacylglycerol to PG. It requires a divalent metal cation cofactor. Newly synthesized cardiolipins undergo remodeling, a process carried out by the enzyme tafazzin. A mutated tafazzin gene disrupts this post-synthetic remodeling and causes Barth syndrome (BTHS), an X-linked human disease (PMID: 16973164). BTHS patients seem to lack acyl specificity and consequently, many potential cardiolipin species can exist (PMID: 16226238).

## References
PMID 16678169, PMID 21173190, PMID 22409430, PMID 18238778, PMID 16460752, PMID 24549054, PMID 7772607, PMID 14702039, PMID 17974005